Tyrosine metabolism in Bacillus thuringiensis Bt407
Subsystem of AGORA2 Bacillus thuringiensis Bt407, a genome-scale metabolic model of Bacillus thuringiensis Bt407, version 2.01. It holds 6 reactions and 10 genes.

1. 3-Hydroxyphenylacetate,NADH:oxygen oxidoreductase (3-hydroxylating) (3HPHACOX), EC 1.14.13.3
   3-Hydroxyphenylacetate + H+ + NADH + O2 -> (3,4-dihydroxyphenyl)acetate + H2O + NAD+  (cytosol)
   Genes: BTB_RS12920
   MetaNetX MNXR15304

2. 4-hydroxyphenylacetate,nadh[c]:oxygen oxidoreductase (3-hydroxylating) (4HP34DHPD), EC 1.14.13.3
   4-hydroxyphenylacetate + H+ + NADH + O2 -> (3,4-dihydroxyphenyl)acetate + H2O + NAD+  (cytosol)
   Genes: BTB_RS12920
   MetaNetX MNXR72011

3. prephenate dehydrogenase (PPND), EC 1.3.1.12
   NAD+ + Prephenate -> 3-(4-hydroxyphenyl)pyruvate + CO2 + NADH  (cytosol)
   Genes: BTB_RS15045
   MetaNetX MNXR4402

4. 4-Hydroxyphenylpyruvate:Oxygen Oxidoreductase (34HPPOR), EC 1.13.11.27
   3-(4-hydroxyphenyl)pyruvate + O2 -> CO2 + homogentisate  (cytosol)
   Genes: BTB_RS01260
   Rhea 16192; KEGG R02521; MetaNetX MNXR94843

5. Tyrosine Transaminase (TYRTA), EC 2.6.1.1, 2.6.1.5, 2.6.1.57, 2.6.1.9
   2-Oxoglutarate + L-tyrosine <-> 3-(4-hydroxyphenyl)pyruvate + L-glutamate  (cytosol)
   Genes: (BTB_RS10125 or BTB_RS15480 or BTB_RS18800 or BTB_RS01560 or BTB_RS07830) or BTB_RS07830 or ((BTB_RS07695 or BTB_RS15050) and (BTB_RS07695 or BTB_RS15050))
   KEGG R00734; MetaNetX MNXR105000

6. PrephenateNADP+ oxidoreductase(decarboxylating) (PPND2), EC 1.3.1.13
   NADP+ + Prephenate -> 3-(4-hydroxyphenyl)pyruvate + CO2 + NADPH  (cytosol)
   Genes: BTB_RS15045
   MetaNetX MNXR4403

Genes: BTB_RS01260, BTB_RS12920, BTB_RS15045, BTB_RS10125, BTB_RS15480, BTB_RS18800, BTB_RS01560, BTB_RS07830, BTB_RS07695, BTB_RS15050